Path2Models BMID000000140485: Zeatin biosynthesis
Organism: Atopobium parvulum (strain ATCC 33793 / DSM 20469 / JCM 10300 / VPI 0546)
1 reaction and 1 gene.
The model assigns no subsystems; reactions are grouped by the KEGG pathway of their KEGG reaction, so a group may be only a fragment of its pathway. Arrows are two-way because the pipeline did not curate directions.

reaction | equation | compartment | EC | gene rule | PMID
MNXR59223_i: delta2-isopentenyl-diphosphate:tRNA isopentenyltransferase | Dimethylallyl diphosphate + polynucleotide <=> diphosphate(3-) + tRNA containing 6-isopentenyladenosine | intracellular | 2.5.1.75, 2.5.1.8 | miaA | -